CoA synthesis in Escherichia coli KTE1
Subsystem of AGORA2 Escherichia coli KTE1, a genome-scale metabolic model of Escherichia coli KTE1, version 2.01. It holds 13 reactions and 11 genes.

1. ATP:Pantothenate 4-Phosphotransferase, EC 2.7.1.33
   ATP + pantetheine <-> ADP + H+ + Pantetheine 4-phosphate  (cytosol)
   Genes: 1169315.3.5178_7.peg

2. Phosphopantetheine Adenylyltransferase (Ec 2.7.7.3)
   ATP + H+ + Pantetheine 4-phosphate -> Dephospho-CoA + Diphosphate  (cytosol)
   Genes: 1169315.3.4824_15.peg

3. Dephospho Coenzyme A Kinase, EC 2.7.1.24
   ATP + Dephospho-CoA -> ADP + CoA + H+  (cytosol)
   Genes: 1169315.3.768_12.peg

4. 2 dehydropantoate formaldehyde lyase 3 methyl 2 oxobutanoate forming
   2-Dehydropantoate <-> 3-methyl-2-oxobutanoate + formaldehyde  (cytosol)
   Genes: WAS_RS10450

5. 3-methyl-2-oxobutanoate hydroxymethyltransferase, EC 2.1.2.11
   3-methyl-2-oxobutanoate + H2O + 5,10-Methylenetetrahydrofolate -> 2-Dehydropantoate + 5,6,7,8-Tetrahydrofolate  (cytosol)
   Genes: 1169315.3.798.peg

6. 2-dehydropantoate 2-reductase, EC 1.1.1.169
   2-Dehydropantoate + H+ + NADPH -> NADP+ + (R)-Pantoate  (cytosol)
   Genes: 1169315.3.1136.peg

7. pantothenate synthase, EC 6.3.2.1
   beta-alanine + ATP + (R)-Pantoate -> AMP + H+ + (R)-Pantothenate + Diphosphate  (cytosol)
   Genes: 1169315.3.797.peg

8. Pantothenate Kinase, EC 2.7.1.33
   ATP + (R)-Pantothenate -> D-4-Phosphopantothenate + ADP + H+  (cytosol)
   Genes: 1169315.3.5178_7.peg

9. Phosphopantothenate-Cysteine Ligase, EC 6.3.2.-, 6.3.2.5
   D-4-Phosphopantothenate + ATP + L-cysteine -> N-((R)-4-Phosphopantothenoyl)-L-cysteine + AMP + H+ + Diphosphate  (cytosol)
   Genes: WAS_RS12325

10. Phosphopantothenoylcysteine Decarboxylase, EC 4.1.1.36
   N-((R)-4-Phosphopantothenoyl)-L-cysteine + H+ -> CO2 + Pantetheine 4-phosphate  (cytosol)
   Genes: 1169315.3.4829.peg

11. (R)-4-Phosphopantothenate:L-Cysteine Ligase Ec:6.3.2.5
   D-4-Phosphopantothenate + CTP + L-cysteine -> N-((R)-4-Phosphopantothenoyl)-L-cysteine + CMP + H+ + Diphosphate  (cytosol)
   Genes: 1169315.3.4829.peg

12. acyl-carrier protein synthase, EC 2.7.8.7
   apoprotein + CoA -> acyl carrier protein + H+ + adenosine 3,5-bismonophosphate(4-)  (cytosol)
   Genes: WAS_RS18070

13. [acyl-carrier-protein] phosphodiesterase, EC 3.1.4.14
   acyl carrier protein + H2O -> apoprotein + H+ + Pantetheine 4-phosphate  (cytosol)
   Genes: WAS_RS05355

Genes: WAS_RS10450, WAS_RS18070, WAS_RS05355, 1169315.3.768_12.peg, 1169315.3.1136.peg, 1169315.3.798.peg, 1169315.3.797.peg, 1169315.3.5178_7.peg, 1169315.3.4829.peg, WAS_RS12325, 1169315.3.4824_15.peg